One subsystem of Helicobacter_pylori_oki673_SEED_model (emmamglass/reconstructor), a genome-scale metabolic model of Helicobacter pylori oki673: 3 reactions and 3 genes.
The model file names no subsystems; reactions are grouped by the subsystem or pathway that their identifiers have in BiGG, VMH, KEGG or MetaCyc, so a group may be only a fragment of its pathway.

- NADPH + H+ + d-biotin d-sulfoxide <-> H2O + NADP + BIOT in the cytosol_0. Biotin sulfoxide reductase, encoded by fig|1382925.3.peg.1061.
- L-Alanine + H+ + Pimeloyl-CoA -> CoA + CO2 + 8-Amino-7-oxononanoate in the cytosol_0. 6 Carboxyhexanoyl CoA L alanine C carboxyhexanoyltransferase decarboxylating (EC 2.3.1.47), encoded by fig|1382925.3.peg.623.
- S-Adenosyl-L-methionine + 8-Amino-7-oxononanoate <-> 7-8-Diaminononanoate + S-Adenosyl-4-methylthio-2-oxobutanoate in the cytosol_0. S-Adenosyl-L-methionine:8-amino-7-oxononanoate aminotransferase (EC 2.6.1.62), encoded by fig|1382925.3.peg.1010.

Subsystem: Biotin metabolism